AGORA 1.03 Stenotrophomonas maltophilia D457: Cell wall biosynthesis
Organism: Stenotrophomonas maltophilia D457
38 reactions and 21 genes.

1. R07384
   CMP + 2 H+ + Plasmenylethanolamine <=> 1-Alkenyl-2-acylglycerol + CDP-ethanolamine(1-)  (cytosol)
   Genes: g.25005.CDS.156

2. Plasmenylethanolamine ethanolamine phosphohydrolase
   H2O + Plasmenylethanolamine <=> 1-Alkenyl-2-acylglycerol + O-phosphonatoethanaminium(1-)  (cytosol)
   Genes: g.25005.CDS.1859

3. Ethanolamine ammonia-lyase, EC 4.3.1.7
   Ethanolamine => acetaldehyde + Ammonium  (cytosol)
   Genes: g.25005.CDS.2125

4. glucosamine-1-phosphate N-acetyltransferase, EC 2.3.1.157, 2.3.1.4
   Acetyl-CoA + D-Glucosamine 1-phosphate => N-Acetyl-D-glucosamine 1-phosphate + CoA + H+  (cytosol)
   Genes: 1163399.5.peg.3776

5. glutamine synthetase (uaaAgld), EC 6.3.1.2
   ATP + Ammonium + Undecaprenyl-diphospho-N-acetylmuramoyl-(N-acetylglucosamine)-L-alanyl-D-glutamyl-L-lysyl-D-alanyl-D-alanine => ADP + H+ + phosphate + Undecaprenyl-diphospho-N-acetylmuramoyl-(N-acetylglucosamine)-L-alanyl-D-glutaminyl-L-lysyl-D-alanyl-D-alanine  (cytosol)
   Genes: g.25005.CDS.427

6. Hexadecanoyl(palmitoyl)-glycerol-3-phosphate O-acyltransferase
   Glycerol 3-phosphate + fa6coa,Iso-C16:0 CoA Isohexadecanoyl-CoA <=> 1-hexadecanoyl-sn-glycerol 3-phosphate + CoA  (cytosol)
   Genes: g.25005.CDS.45

7. phosphoglucosamine mutase, EC 5.4.2.10
   D-Glucosamine 1-phosphate <=> D-Glucosamine 6-phosphate  (cytosol)
   Genes: 1163399.5.peg.3029

8. Stearoyl-glycerol-3-phosphate O-acyltransferase
   Glycerol 3-phosphate + Stearoyl-CoA (n-C18:0CoA) => 1-octadecanoyl-sn-glycerol 3-phosphate + CoA  (cytosol)
   Genes: g.25005.CDS.45

9. Tetradecanoyl-CoA(myristoyl)-glycerol-3-phosphate O-acyltransferase
   Glycerol 3-phosphate + Tetradecanoyl-CoA (n-C14:0CoA) <=> 1-tetradecanoyl-sn-glycerol 3-phosphate + CoA  (cytosol)
   Genes: g.25005.CDS.45

10. DTDP-4-Dehydrorhamnose 3, 5-Epimerase, EC 5.1.3.13
   dTDP-4-dehydro-6-deoxy-alpha-D-glucose(2-) => dTDP-4-dehydro-6-deoxy-L-mannose(2-)  (cytosol)
   Genes: g.25005.CDS.125

11. myristoyl-lipoteichoic acid synthesis (n=24), linked, N-acetylglucosamine substituted
   Myristoyllipoteichoic acid (n=24), linked, unsubstituted + 24 UDP-N-acetyl-alpha-D-glucosamine(2-) <=> 24 H+ + Myristoyllipoteichoic acid (n=24), linked, N-acetyl-D-glucosamine + 24 UDP  (cytosol)
   Genes: g.25005.CDS.1290

12. palmitoyl-lipoteichoic acid synthesis (n=24), linked, N-acetylglucosamine substituted
   Palmitoyllipoteichoic acid (n=24), linked, unsubstituted + 24 UDP-N-acetyl-alpha-D-glucosamine(2-) <=> 24 H+ + Palmitoyllipoteichoic acid (n=24), linked, N-acetyl-D-glucosamine + 24 UDP  (cytosol)
   Genes: g.25005.CDS.1290

13. stearoyl-lipoteichoic acid synthesis (n=24), linked, N-acetylglucosamine substituted
   Stearoyllipoteichoic acid (n=24), linked, unsubstituted + 24 UDP-N-acetyl-alpha-D-glucosamine(2-) <=> 24 H+ + Stearoyllipoteichoic acid (n=24), linked, N-acetyl-D-glucosamine + 24 UDP  (cytosol)
   Genes: g.25005.CDS.1290

14. anteisopentadecanoyl-lipoteichoic acid synthesis (n=24), linked, N-acetylglucosamine substituted
   Anteisopentadecanoyllipoteichoic acid (n=24), linked, unsubstituted + 24 UDP-N-acetyl-alpha-D-glucosamine(2-) <=> Anteisopentadecanoyllipoteichoic acid (n=24), linked, N-acetyl-D-glucosamine + 24 H+ + 24 UDP  (cytosol)
   Genes: g.25005.CDS.1290

15. anteisoheptadecanoyl-lipoteichoic acid synthesis (n=24), linked, N-acetylglucosamine substituted
   Anteisoheptadecanoyllipoteichoic acid (n=24), linked, unsubstituted + 24 UDP-N-acetyl-alpha-D-glucosamine(2-) <=> Anteisoheptadecanoyllipoteichoic acid (n=24), linked, N-acetyl-D-glucosamine + 24 H+ + 24 UDP  (cytosol)
   Genes: g.25005.CDS.1290

16. isotetradecanoyl-lipoteichoic acid synthesis (n=24), linked, N-acetylglucosamine substituted
   Isotetradecanoyllipoteichoic acid (n=24), linked, unsubstituted + 24 UDP-N-acetyl-alpha-D-glucosamine(2-) <=> 24 H+ + Isotetradecanoyllipoteichoic acid (n=24), linked, N-acetyl-D-glucosamine + 24 UDP  (cytosol)
   Genes: g.25005.CDS.1290

17. isopentadecanoyl-lipoteichoic acid synthesis (n=24), linked, N-acetylglucosamine substituted
   Isopentadecanoyllipoteichoic acid (n=24), linked, unsubstituted + 24 UDP-N-acetyl-alpha-D-glucosamine(2-) <=> 24 H+ + Isopentadecanoyllipoteichoic acid (n=24), linked, N-acetyl-D-glucosamine + 24 UDP  (cytosol)
   Genes: g.25005.CDS.1290

18. isohexadecanoyl-lipoteichoic acid synthesis (n=24), linked, N-acetylglucosamine substituted
   Isohexadecanoyllipoteichoic acid (n=24), linked, unsubstituted + 24 UDP-N-acetyl-alpha-D-glucosamine(2-) <=> 24 H+ + Isohexadecanoyllipoteichoic acid (n=24), linked, N-acetyl-D-glucosamine + 24 UDP  (cytosol)
   Genes: g.25005.CDS.1290

19. isoheptadecanoyl-lipoteichoic acid synthesis (n=24), linked, N-acetylglucosamine substituted
   Isoheptadecanoyllipoteichoic acid (n=24), linked, unsubstituted + 24 UDP-N-acetyl-alpha-D-glucosamine(2-) <=> 24 H+ + Isoheptadecanoyllipoteichoic acid (n=24), linked, N-acetyl-D-glucosamine + 24 UDP  (cytosol)
   Genes: g.25005.CDS.1290

20. Teichoic acid D-alanine substituted export
   Peptidoglycan polymer (n-1 subunits) + Prenol-45n teichoic acid-alanine substituted <=> glycerol teichoic acid (n=45), linked, D-ala substituted + Undecaprenyl phosphate  (cytosol)
   Genes: unknown gene and g.25005.CDS.595

21. UDP-N-acetylglucosamine:undecaprenylphosphate N-acetylglucosamine -1-phosphate transferase
   UDP-N-acetyl-alpha-D-glucosamine(2-) + Undecaprenyl phosphate => UMP + Undecaprenyl diphospho N-acetyl-glucosamine  (cytosol)
   Genes: g.25005.CDS.1290

22. phospho-N-acetylmuramoyl-pentapeptide-transferase (gamma-glutamate), EC 2.7.8.13
   UDP-N-acetylmuramoyl-L-alanyl-gamma-D-glutamyl-L-lysyl-D-alanyl-D-alanine + Undecaprenyl phosphate => Undecaprenyl-diphospho-N-acetylmuramoyl-L-alanyl-gamma-D-glutamyl-L-lysyl-D-alanyl-D-alanine + UMP  (cytosol)
   Genes: g.25005.CDS.156

23. UDP-N-acetylglucosamine-N-acetylmuramyl-(pentapeptide)pyrophosphoryl-undecaprenol N-acetylglucosamine transferase, EC 2.4.1.227
   Undecaprenyl-diphospho-N-acetylmuramoyl-L-alanyl-gamma-D-glutamyl-L-lysyl-D-alanyl-D-alanine + UDP-N-acetyl-alpha-D-glucosamine(2-) => H+ + Undecaprenyl-diphospho-N-acetylmuramoyl-(N-acetylglucosamine)-L-alanyl-gamma-D-glutamyl-L-lysyl-D-alanyl-D-alanine + UDP  (cytosol)
   Genes: g.25005.CDS.734

24. glutamine synthetase (uaaGgla), EC 6.3.1.2, 6.3.5.-
   ATP + Ammonium + Undecaprenyl-diphospho-N-acetylmuramoyl-(N-acetylglucosamine)-L-alanyl-gamma-D-glutamyl-L-lysyl-D-alanyl-D-alanine => ADP + H+ + phosphate + Undecaprenyl-diphospho-N-acetylmuramoyl-(N-acetylglucosamine)-L-alanyl-D-isoglutaminyl-L-lysyl-D-alanyl-D-alanine  (cytosol)
   Genes: g.25005.CDS.427

25. phospho-N-acetylmuramoyl-pentapeptide-transferase (meso-2,6-diaminopimelate), EC 2.7.8.13
   Undecaprenyl phosphate + UDP-N-acetylmuramoyl-L-alanyl-D-glutamyl-meso-2,6-diaminopimeloyl-D-alanyl-D-alanine => Undecaprenyl-diphospho-N-acetylmuramoyl-L-alanyl-D-glutamyl-meso-2,6-diaminopimeloyl-D-alanyl-D-alanine + UMP  (cytosol)
   Genes: g.25005.CDS.156

26. UDP-N-acetylglucosamine-N-acetylmuramyl-(pentapeptide)pyrophosphoryl-undecaprenol N-acetylglucosamine transferase, EC 2.4.1.227
   UDP-N-acetyl-alpha-D-glucosamine(2-) + Undecaprenyl-diphospho-N-acetylmuramoyl-L-alanyl-D-glutamyl-meso-2,6-diaminopimeloyl-D-alanyl-D-alanine => H+ + Undecaprenyl-diphospho-N-acetylmuramoyl-(N-acetylglucosamine)-L-ala-D-glu-meso-2,6-diaminopimeloyl-D-ala-D-ala + UDP  (cytosol)
   Genes: g.25005.CDS.734

27. glutamine synthetase (uaagmda), EC 6.3.1.2
   ATP + Ammonium + Undecaprenyl-diphospho-N-acetylmuramoyl-(N-acetylglucosamine)-L-ala-D-glu-meso-2,6-diaminopimeloyl-D-ala-D-ala => ADP + H+ + phosphate + Undecaprenyl-diphospho-N-acetylmuramoyl-(N-acetylglucosamine)-L-alanyl-D-glutaminyl-meso-2,6-diaminopimeloyl-D-alanyl-D-alanine  (cytosol)
   Genes: g.25005.CDS.427

28. Peptidoglycan subunit synthesis
   Peptidoglycan polymer (n-1 subunits) + H+ + Undecaprenyl-diphospho-N-acetylmuramoyl-(N-acetylglucosamine)-L-ala-D-glu-meso-2,6-diaminopimeloyl-D-ala-D-ala => Peptidoglycan polymer (n subunits) + CO2 + Undecaprenyl diphosphate  (cytosol)
   Genes: g.25005.CDS.3521 or g.25005.CDS.3729

29. undecaprenyl-diphosphatase
   H2O + Undecaprenyl diphosphate => H+ + phosphate + Undecaprenyl phosphate  (cytosol)
   Genes: g.25005.CDS.268

30. Teichoic acid glucose substituted export
   Peptidoglycan polymer (n-1 subunits) + Prenol-45n teichoic acid-glucose substituted <=> glycerol teichoic acid (n=45), linked, glucose substituted + Undecaprenyl phosphate  (cytosol)
   Genes: unknown gene and g.25005.CDS.595

31. Teichoic acid unsubstituted export
   Peptidoglycan polymer (n-1 subunits) + Prenol-45n teichoic acid <=> glycerol teichoic acid (n=45), linked, unsubstituted + Undecaprenyl phosphate  (cytosol)
   Genes: g.25005.CDS.595 and unknown gene

32. UDP-N-acetylenolpyruvoylglucosamine reductase, EC 1.3.1.98
   H+ + NADPH + UDP-N-acetyl-3-O-(1-carboxyvinyl)-D-glucosamine => NADP+ + UDP-N-acetylmuramate  (cytosol)
   Genes: g.25005.CDS.1734

33. UDP-N-acetylmuramoyl-L-alanine synthetase, EC 6.3.2.8
   L-alanine + ATP + UDP-N-acetylmuramate => ADP + H+ + phosphate + UDP-N-acetylmuramoyl-L-alanine  (cytosol)
   Genes: g.25005.CDS.303

34. UDP-N-acetylmuramoyl-L-alanyl-D-glutamate synthetase, EC 6.3.2.9
   ATP + D-Glutamate + UDP-N-acetylmuramoyl-L-alanine => ADP + H+ + phosphate + UDP-N-acetylmuramoyl-L-alanyl-D-glutamate  (cytosol)
   Genes: g.25005.CDS.1872

35. UDP-N-acetylmuramoyl-L-alanyl-D-glutamyl-meso-2,6-diaminopimelate synthetase, EC 6.3.2.13
   meso-2,6-Diaminoheptanedioate + ATP + UDP-N-acetylmuramoyl-L-alanyl-D-glutamate => ADP + H+ + phosphate + UDP-N-acetylmuramoyl-L-alanyl-D-gamma-glutamyl-meso-2,6-diaminopimelate  (cytosol)
   Genes: g.25005.CDS.577

36. UDP-N-acetylmuramoyl-L-alanyl-D-glutamyl-meso-2,6-diaminopimeloyl-D-alanyl-D-alanine synthetase, EC 6.3.2.10
   D-Alanyl-D-alanine + ATP + UDP-N-acetylmuramoyl-L-alanyl-D-gamma-glutamyl-meso-2,6-diaminopimelate => ADP + H+ + phosphate + UDP-N-acetylmuramoyl-L-alanyl-D-glutamyl-meso-2,6-diaminopimeloyl-D-alanyl-D-alanine  (cytosol)
   Genes: g.25005.CDS.994

37. Undecaprenyl diphosphate synthase, EC 2.5.1, 2.5.1.31, 2.5.1.
   Farnesyl diphosphate + 8 Isopentenyl diphosphate => 8 Diphosphate + Undecaprenyl diphosphate  (cytosol)
   Genes: g.25005.CDS.1203

38. URFGTT, EC 2.1.1.163, 2.1.1.201
   2-Octaprenyl-6-methoxy-1,4-benzoquinone + S-Adenosyl-L-methionine => 2-Octaprenyl-3-methyl-6-methoxy-1,4-benzoquinone + S-Adenosyl-L-homocysteine + H+  (cytosol)
   Genes: g.25005.CDS.3085

Genes: g.25005.CDS.1290, g.25005.CDS.156, g.25005.CDS.2125, 1163399.5.peg.3776, g.25005.CDS.427, g.25005.CDS.45, g.25005.CDS.3521, g.25005.CDS.3729, 1163399.5.peg.3029, g.25005.CDS.1859, g.25005.CDS.125, g.25005.CDS.595, g.25005.CDS.577, g.25005.CDS.734, g.25005.CDS.1872, g.25005.CDS.303, g.25005.CDS.1734, g.25005.CDS.268, g.25005.CDS.1203, g.25005.CDS.994, g.25005.CDS.3085